AGORA2 Helicobacter pylori NQ4161: Methionine and cysteine metabolism
Organism: Helicobacter pylori NQ4161
13 reactions and 12 genes.
Reactions are grouped by the subsystem they have in other AGORA2 strains.

1. 3-Mercaptopyruvate Sulfurtransferase (MCPST), EC 2.8.1.2
   hydrogen cyanide + 3-mercaptopyruvate -> H+ + Pyruvate + thiocyanate  (cytoplasm)
   Genes: AYS35_RS07340 or WP_000376792.1 or WP_001155644.1

2. L-methionine-S-oxide reductase, reversible (METSOXR1r), EC 1.8.4.13, 1.8.4.14
   L-Methionine Sulfoxide + Reduced thioredoxin <-> H2O + L-methionine + Oxidized thioredoxin  (cytoplasm)
   Genes: AYS35_RS01395

3. Methionine Adenosyltransferase (METAT), EC 2.5.1.6
   ATP + H2O + L-methionine -> S-Adenosyl-L-methionine + phosphate + Diphosphate  (cytoplasm)
   Genes: AYS35_RS01245

4. S-adenosyl-L-methionine:S-adenosyl-L-methionine 3-amino-3-carboxypropyltransferase (AMTH3A3CPT)
   3 S-Adenosyl-L-methionine <-> 3 5-Methylthioadenosine + 4 H+ + Nicotianamine  (cytoplasm)
   Genes: WP_000603999.1

5. cysteine synthase (Thiosulfate) (CYSS3r), EC 2.5.1.47
   O-Acetyl-L-serine + Reduced thioredoxin + thiosulfate(2-) <-> Acetate + L-cysteine + H+ + Sulfite + Oxidized thioredoxin  (cytoplasm)
   Genes: WP_000603999.1

6. Cysteine Desulfhydrase (CYSDS), EC 4.4.1.1
   L-cysteine + H2O -> Hydrogen sulfide + Ammonium + Pyruvate  (cytoplasm)
   Genes: AYS35_RS06270 or WP_001242825.1

7. cysteine synthase (CYSS), EC 2.5.1.47
   O-Acetyl-L-serine + Hydrogen sulfide -> Acetate + L-cysteine + H+  (cytoplasm)
   Genes: 992030.3.1333_8.peg

8. 3-Mercaptopyruvate:Cyanide Sulfurtransferase (HMR_6515), EC 2.8.1.2
   3-mercaptopyruvate + Sulfite -> Pyruvate + thiosulfate(2-)  (cytoplasm)
   Genes: WP_001155644.1 or WP_000376792.1 or AYS35_RS07340

9. S-ribosylhomocysteine cleavage enzyme (RHCCE), EC 4.4.1.21
   S-Ribosyl-L-homocysteine -> 4,5-dihydroxy-2,3-pentanedione + L-homocysteine  (cytoplasm)
   Genes: AYS35_RS06265

10. Cystathionine Beta-Synthase (CYSTS), EC 4.2.1.22
   L-homocysteine + L-serine -> L-cystathionine + H2O  (cytoplasm)
   Genes: 992030.3.1333_8.peg

11. Cystathionine G-Lyase (CYSTGL), EC 4.4.1.1
   L-cystathionine + H2O -> 2-Oxobutanoate + L-cysteine + Ammonium  (cytoplasm)
   Genes: AYS35_RS06270

12. Serine acetyltransferase (EC 2.3.1.30) (SERATi)
   Acetyl-CoA + L-serine -> O-Acetyl-L-serine + CoA  (cytoplasm)
   Genes: 992030.3.1367_1.peg

13. L-Serine Ammonia-Lyase Ec:4.3.1.17 (r0060)
   L-serine -> Ammonium + Pyruvate  (cytoplasm)
   Genes: AYS35_RS00905 and AYS35_RS00905

Genes: WP_000603999.1, AYS35_RS06270, WP_001242825.1, 992030.3.1333_8.peg, WP_001155644.1, WP_000376792.1, AYS35_RS07340, AYS35_RS01245, AYS35_RS01395, AYS35_RS06265, 992030.3.1367_1.peg, AYS35_RS00905